Biosynthesis of secondary metabolites - Paenibacillus woosongensis (part 3 of 3)
KEGG pathway pwn01110
Organism: Paenibacillus woosongensis (Prokaryotes > Bacteria > Bacilli > Paenibacillus)
Derived from the reference map by orthology, which does not show that the pathway is active here.

[Further reactions]
Phosphatidylserine <=> Phosphatidylethanolamine. Phosphatidylserine <=> Phosphatidylethanolamine + CO2 (R02055, EC 4.1.1.65). Catalysed by phosphatidylserine decarboxylase: asd (QNH46_06760).
Phosphatidate <=> CDP-diacylglycerol. CTP + Phosphatidate <=> Diphosphate + CDP-diacylglycerol (R01799, EC 2.7.7.41). Catalysed by phosphatidate cytidylyltransferase: QNH46_11000, QNH46_23660.
Phosphatidate <=> 1-Acyl-sn-glycerol 3-phosphate. Phosphatidate + CoA <=> 1-Acyl-sn-glycerol 3-phosphate + Acyl-CoA (R02241, EC 2.3.1.51). Catalysed by 1-acyl-sn-glycerol-3-phosphate acyltransferase: QNH46_14625.
1,2-Diacyl-sn-glycerol <=> Phosphatidate. ATP + 1,2-Diacyl-sn-glycerol <=> ADP + Phosphatidate (R02240, EC 2.7.1.107). Catalysed by diacylglycerol kinase (ATP): QNH46_16385; diacylglycerol kinase (ATP): QNH46_04745.
ADP <=> ATP. ATP + NDP <=> ADP + Nucleoside triphosphate (R00331, EC 2.7.4.6). Catalysed by nucleoside-diphosphate kinase: ndk (QNH46_14510).
L-Glutamate 5-semialdehyde <=> L-Glutamyl 5-phosphate. L-Glutamate 5-semialdehyde + Orthophosphate + NADP+ <=> L-Glutamyl 5-phosphate + NADPH + H+ (R03313, EC 1.2.1.41). Catalysed by glutamate-5-semialdehyde dehydrogenase: QNH46_14195.
N-Acetyl-L-glutamate 5-semialdehyde <=> N-Acetyl-L-glutamate 5-phosphate. N-Acetyl-L-glutamate 5-semialdehyde + Orthophosphate + NADP+ <=> N-Acetyl-L-glutamate 5-phosphate + NADPH + H+ (R03443, EC 1.2.1.38). Catalysed by N-acetyl-gamma-glutamyl-phosphate reductase: argC (QNH46_22055).
S-Adenosylmethioninamine + Putrescine <=> Spermidine. S-Adenosylmethioninamine + Putrescine <=> 5'-Methylthioadenosine + Spermidine (R01920, EC 2.5.1.16). Catalysed by spermidine synthase: speE (QNH46_00545), QNH46_05895.
sn-Glycerol 3-phosphate <=> Glycerone phosphate. sn-Glycerol 3-phosphate + NAD+ <=> Glycerone phosphate + NADH + H+ (R00842, EC 1.1.1.94). Catalysed by glycerol-3-phosphate dehydrogenase (NAD(P)+): QNH46_14605.
sn-Glycerol 3-phosphate <=> Glycerone phosphate. sn-Glycerol 3-phosphate + NADP+ <=> Glycerone phosphate + NADPH + H+ (R00844, EC 1.1.1.94). Catalysed by glycerol-3-phosphate dehydrogenase (NAD(P)+): QNH46_14605.
sn-Glycerol 3-phosphate <=> Glycerone phosphate. sn-Glycerol 3-phosphate + FAD <=> Glycerone phosphate + FADH2 (R00848, EC 1.1.5.3). Catalysed by glycerol-3-phosphate dehydrogenase: QNH46_24075.
sn-Glycerol 3-phosphate <=> 1-Acyl-sn-glycerol 3-phosphate. Acyl phosphate + sn-Glycerol 3-phosphate <=> 1-Acyl-sn-glycerol 3-phosphate + Orthophosphate (R12241, EC 2.3.1.275). Catalysed by acyl phosphate:glycerol-3-phosphate acyltransferase: plsY (QNH46_14610).
D-Ribulose 5-phosphate <=> D-Xylulose 5-phosphate (R01529, EC 5.1.3.1). Catalysed by ribulose-phosphate 3-epimerase: rpe (QNH46_15410).
2-Polyprenyl-6-methoxy-1,4-benzoquinone <=> 2-Polyprenyl-3-methyl-6-methoxy-1,4-benzoquinone. 2-Polyprenyl-6-methoxy-1,4-benzoquinone + S-Adenosyl-L-methionine <=> 2-Polyprenyl-3-methyl-6-methoxy-1,4-benzoquinone + S-Adenosyl-L-homocysteine (R08774). Catalysed by demethylmenaquinone methyltransferase / 2-methoxy-6-polyprenyl-1,4-benzoquinol methylase: QNH46_14535.
D-Fructose 6-phosphate <=> D-Fructose 1,6-bisphosphate. ATP + D-Fructose 6-phosphate <=> ADP + D-Fructose 1,6-bisphosphate (R00756, EC 2.7.1.11). Catalysed by 6-phosphofructokinase 1: pfkA (QNH46_09530).
D-Fructose 1,6-bisphosphate <=> Glycerone phosphate + D-Glyceraldehyde 3-phosphate (R01068, EC 4.1.2.13). Catalysed by fructose-bisphosphate aldolase, class II: fba (QNH46_00590), QNH46_01585, QNH46_01595.
D-Glyceraldehyde 3-phosphate <=> Glycerone phosphate (R01015, EC 5.3.1.1). Catalysed by triosephosphate isomerase (TIM): tpiA (QNH46_00980).
D-Glyceraldehyde 3-phosphate <=> 3-Phospho-D-glyceroyl phosphate. D-Glyceraldehyde 3-phosphate + Orthophosphate + NAD+ <=> 3-Phospho-D-glyceroyl phosphate + NADH + H+ (R01061, EC 1.2.1.12). Catalysed by glyceraldehyde 3-phosphate dehydrogenase (phosphorylating): gap (QNH46_00970).
D-Glyceraldehyde 3-phosphate + D-Fructose 6-phosphate <=> D-Erythrose 4-phosphate + D-Xylulose 5-phosphate. D-Fructose 6-phosphate + D-Glyceraldehyde 3-phosphate <=> D-Erythrose 4-phosphate + D-Xylulose 5-phosphate (R01067, EC 2.2.1.1). Catalysed by transketolase: tkt (QNH46_07215), QNH46_16750, QNH46_16755.
D-Glyceraldehyde 3-phosphate + Sedoheptulose 7-phosphate <=> D-Xylulose 5-phosphate + D-Ribose 5-phosphate. Sedoheptulose 7-phosphate + D-Glyceraldehyde 3-phosphate <=> D-Ribose 5-phosphate + D-Xylulose 5-phosphate (R01641, EC 2.2.1.1). Catalysed by transketolase: tkt, QNH46_16750, QNH46_16755.
D-Ribose 5-phosphate <=> 5-Phospho-alpha-D-ribose 1-diphosphate. ATP + D-Ribose 5-phosphate <=> AMP + 5-Phospho-alpha-D-ribose 1-diphosphate (R01049, EC 2.7.6.1). Catalysed by ribose-phosphate pyrophosphokinase: QNH46_00190, QNH46_00805.
D-Ribose 5-phosphate <=> D-Ribulose 5-phosphate (R01056, EC 5.3.1.6). Catalysed by ribose 5-phosphate isomerase A: rpiA (QNH46_10520).
D-Fructose 6-phosphate <=> D-Fructose 1,6-bisphosphate. D-Fructose 1,6-bisphosphate + H2O <=> D-Fructose 6-phosphate + Orthophosphate (R00762, EC 3.1.3.11). Catalysed by fructose-1,6-bisphosphatase II: glpX (QNH46_17815).
D-Fructose 6-phosphate <=> D-Fructose 1,6-bisphosphate. ADP + D-Fructose 6-phosphate <=> AMP + D-Fructose 1,6-bisphosphate (R05805, EC 2.7.1.146). Catalysed by ADP-dependent phosphofructokinase/glucokinase: QNH46_01615.
2-Oxoadipate <=> Glutaryl-CoA. 2-Oxoadipate + CoA + NAD+ <=> Glutaryl-CoA + CO2 + NADH + H+ (R01933, EC 1.2.1.-). Catalysed by dihydrolipoyl dehydrogenase: lpdA.
Deacetylcephalosporin C <=> Cephalosporin C. Cephalosporin C + H2O <=> Deacetylcephalosporin C + Acetate (R03062, EC 3.1.1.41). Catalysed by cephalosporin-C deacetylase: QNH46_16560.
Indole <=> L-Tryptophan. L-Serine + Indole <=> L-Tryptophan + H2O (R00674, EC 4.2.1.20). Catalysed by tryptophan synthase alpha chain: trpA; tryptophan synthase beta chain: trpB.
S-Adenosyl-L-methionine <=> S-Adenosylmethioninamine. S-Adenosyl-L-methionine + H+ <=> S-Adenosylmethioninamine + CO2 (R00178, EC 4.1.1.50). Catalysed by S-adenosylmethionine decarboxylase: speD (QNH46_07445), speD (QNH46_18570).
meso-2,6-Diaminoheptanedioate <=> L-2-Amino-6-oxoheptanedioate. meso-2,6-Diaminoheptanedioate + NADP+ + H2O <=> L-2-Amino-6-oxoheptanedioate + Ammonia + NADPH + H+ (R02755, EC 1.4.1.16). Catalysed by diaminopimelate dehydrogenase: QNH46_02985.
L-Arginine <=> Agmatine. L-Arginine <=> Agmatine + CO2 (R00566, EC 4.1.1.19). Catalysed by arginine decarboxylase: QNH46_15720.
Agmatine <=> Putrescine. Agmatine + H2O <=> Putrescine + Urea (R01157, EC 3.5.3.11). Catalysed by agmatinase: speB (QNH46_00550).
Prephenate <=> 3-(4-Hydroxyphenyl)pyruvate. Prephenate + NAD+ <=> 3-(4-Hydroxyphenyl)pyruvate + CO2 + NADH + H+ (R01728, EC 1.3.1.12). Catalysed by prephenate dehydrogenase: QNH46_14450.
Isocitrate <=> Oxalosuccinate. Isocitrate + NADP+ <=> Oxalosuccinate + NADPH + H+ (R01899, EC 1.1.1.42). Catalysed by isocitrate dehydrogenase: icd (QNH46_08875).
Oxalosuccinate <=> 2-Oxoglutarate. Oxalosuccinate <=> 2-Oxoglutarate + CO2 (R00268, EC 1.1.1.42). Catalysed by isocitrate dehydrogenase: icd.
(S)-Malate <=> Oxaloacetate. (S)-Malate + Quinone <=> Oxaloacetate + Hydroquinone (R00361, EC 1.1.5.4). Catalysed by malate dehydrogenase (quinone): QNH46_23720.
(S)-Malate <=> Fumarate. (S)-Malate <=> Fumarate + H2O (R01082, EC 4.2.1.2). Catalysed by fumarate hydratase, class I: QNH46_08910.
D-Glucose 1-phosphate <=> alpha-D-Glucose 6-phosphate (R00959, EC 5.4.2.2). Catalysed by phosphoglucomutase: QNH46_22310.
alpha-D-Glucose 6-phosphate <=> beta-D-Glucose 6-phosphate (R02739, EC 5.3.1.9). Catalysed by glucose-6-phosphate isomerase: QNH46_07225.
beta-D-Glucose 6-phosphate <=> D-Glucono-1,5-lactone 6-phosphate. beta-D-Glucose 6-phosphate + NADP+ <=> D-Glucono-1,5-lactone 6-phosphate + NADPH + H+ (R02736, EC 1.1.1.363, 1.1.1.49). Catalysed by glucose-6-phosphate 1-dehydrogenase: zwf (QNH46_20125).
D-Glucono-1,5-lactone 6-phosphate <=> 6-Phospho-D-gluconate. D-Glucono-1,5-lactone 6-phosphate + H2O <=> 6-Phospho-D-gluconate (R02035, EC 3.1.1.31). Catalysed by 6-phosphogluconolactonase: QNH46_03145, QNH46_10485.
6-Phospho-D-gluconate <=> D-Ribulose 5-phosphate. 6-Phospho-D-gluconate + NADP+ <=> D-Ribulose 5-phosphate + CO2 + NADPH + H+ (R01528, EC 1.1.1.44). Catalysed by 6-phosphogluconate dehydrogenase: gndA (QNH46_15700), gnd (QNH46_24390).
6-Phospho-D-gluconate <=> D-Ribulose 5-phosphate. 6-Phospho-D-gluconate + NAD+ <=> D-Ribulose 5-phosphate + CO2 + NADH + H+ (R10221, EC 1.1.1.343). Catalysed by 6-phosphogluconate dehydrogenase: gndA, gnd.
beta-D-Glucose 6-phosphate <=> D-Glucono-1,5-lactone 6-phosphate. beta-D-Glucose 6-phosphate + NAD+ <=> D-Glucono-1,5-lactone 6-phosphate + NADH + H+ (R10907, EC 1.1.1.363). Catalysed by glucose-6-phosphate 1-dehydrogenase: zwf.
alpha-D-Glucose 6-phosphate <=> beta-D-Fructose 6-phosphate (R02740, EC 5.3.1.9). Catalysed by glucose-6-phosphate isomerase: QNH46_07225.
alpha-D-Glucose 6-phosphate <=> D-Fructose 6-phosphate (R13199, EC 5.3.1.9). Catalysed by glucose-6-phosphate isomerase: QNH46_07225.
D-Glucose 1-phosphate <=> D-Glucose 6-phosphate (R08639, EC 5.4.2.2). Catalysed by phosphoglucomutase: QNH46_22310.
D-Glucose 6-phosphate <=> D-Glucose. ATP + D-Glucose <=> ADP + D-Glucose 6-phosphate (R00299, EC 2.7.1.2). Catalysed by glucokinase: QNH46_00880, QNH46_15845.
D-Gluconic acid <=> 6-Phospho-D-gluconate. ATP + D-Gluconic acid <=> ADP + 6-Phospho-D-gluconate (R01737, EC 2.7.1.12). Catalysed by gluconokinase: gntK (QNH46_24400).
D-Glucose 6-phosphate <=> D-Fructose 6-phosphate (R00771, EC 5.3.1.9). Catalysed by glucose-6-phosphate isomerase: QNH46_07225.
1D-myo-Inositol 3-phosphate <=> myo-Inositol. 1D-myo-Inositol 3-phosphate + H2O <=> myo-Inositol + Orthophosphate (R01187, EC 3.1.3.25). Catalysed by myo-inositol-1(or 4)-monophosphatase: QNH46_04135, QNH46_09935.
myo-Inositol <=> 2,4,6/3,5-Pentahydroxycyclohexanone. myo-Inositol + NAD+ <=> 2,4,6/3,5-Pentahydroxycyclohexanone + NADH + H+ (R01183, EC 1.1.1.18). Catalysed by myo-inositol 2-dehydrogenase / D-chiro-inositol 1-dehydrogenase: QNH46_22835.
Starch <=> D-Glucose 1-phosphate. Starch + Orthophosphate <=> Amylose + D-Glucose 1-phosphate (R02111, EC 2.4.1.1). Catalysed by glycogen phosphorylase: QNH46_15055; pullulanase: pulA (QNH46_02860).
Starch <=> Maltose + Dextrin. Starch <=> Dextrin + Maltose (R02112, EC 3.2.1.1, 3.2.1.133). Catalysed by alpha-amylase: QNH46_04280; cyclomaltodextrinase / maltogenic alpha-amylase / neopullulanase: QNH46_02905, QNH46_13095.
Maltodextrin <=> Maltose. Maltodextrin + H2O <=> Maltose (R11262, EC 3.2.1.1, 3.2.1.133). Catalysed by alpha-amylase: QNH46_04280; cyclomaltodextrinase / maltogenic alpha-amylase / neopullulanase: QNH46_02905, QNH46_13095.
alpha,alpha-Trehalose <=> D-Glucose. alpha,alpha-Trehalose + Orthophosphate <=> D-Glucose + beta-D-Glucose 1-phosphate (R02727, EC 2.4.1.64). Catalysed by alpha,alpha-trehalose phosphorylase: pgmB (QNH46_06285).
L-Homoserine <=> O-Succinyl-L-homoserine. Succinyl-CoA + L-Homoserine <=> CoA + O-Succinyl-L-homoserine (R01777, EC 2.3.1.46). Catalysed by homoserine O-succinyltransferase/O-acetyltransferase: metA (QNH46_08090).
O-Succinyl-L-homoserine <=> Succinate + L-Cystathionine. O-Succinyl-L-homoserine + L-Cysteine <=> L-Cystathionine + Succinate (R03260, EC 2.5.1.48). Catalysed by cystathionine gamma-synthase: QNH46_08095.
Succinate <=> Succinyl-CoA. ATP + Succinate + CoA <=> ADP + Orthophosphate + Succinyl-CoA (R00405, EC 6.2.1.5). Catalysed by succinyl-CoA synthetase alpha subunit: sucD (QNH46_10760); succinyl-CoA synthetase beta subunit: sucC (QNH46_10755).
Succinate <=> Fumarate. Quinone + Succinate <=> Hydroquinone + Fumarate (R02164, EC 1.3.5.1). Catalysed by succinate dehydrogenase flavoprotein subunit: sdhA (QNH46_19660); succinate dehydrogenase iron-sulfur subunit: sdhB (QNH46_19655); succinate dehydrogenase cytochrome b subunit: QNH46_19665.
L-Threonine <=> 2-Oxobutanoate. L-Threonine <=> 2-Oxobutanoate + Ammonia (R00996, EC 4.3.1.19). Catalysed by threonine dehydratase: ilvA.
Fe-coproporphyrin III <=> Coproporphyrin III. Fe-coproporphyrin III + 2 H+ <=> Coproporphyrin III + Fe2+ (R11329, EC 4.99.1.9). Catalysed by protoporphyrin/coproporphyrin ferrochelatase: hemH.
Aminofructose 6-phosphate <=> Iminoerythrose 4-phosphate. Aminofructose 6-phosphate + D-Ribose 5-phosphate <=> Iminoerythrose 4-phosphate + Sedoheptulose 7-phosphate (R06590, EC 2.2.1.1). Catalysed by transketolase: tkt, QNH46_16750, QNH46_16755.
AMP <=> ADP. ATP + AMP <=> 2 ADP (R00127, EC 2.7.4.3). Catalysed by adenylate kinase: QNH46_01445, QNH46_21445.
IMP <=> 1-(5'-Phosphoribosyl)-5-formamido-4-imidazolecarboxamide. IMP + H2O <=> 1-(5'-Phosphoribosyl)-5-formamido-4-imidazolecarboxamide (R01127, EC 3.5.4.10). Catalysed by phosphoribosylaminoimidazolecarboxamide formyltransferase / IMP cyclohydrolase: purH (QNH46_04550).
IMP <=> Xanthosine 5'-phosphate. IMP + NAD+ + H2O <=> Xanthosine 5'-phosphate + NADH + H+ (R01130, EC 1.1.1.205). Catalysed by IMP dehydrogenase: guaB (QNH46_00415).
Xanthosine 5'-phosphate <=> Xanthine. Xanthosine 5'-phosphate + Diphosphate <=> Xanthine + 5-Phospho-alpha-D-ribose 1-diphosphate (R02142, EC 2.4.2.22, 2.4.2.8). Catalysed by hypoxanthine phosphoribosyltransferase: hpt (QNH46_00295); xanthine phosphoribosyltransferase: QNH46_03705, QNH46_09720.
Xanthosine 5'-phosphate <=> Xanthosine. Xanthosine 5'-phosphate + H2O <=> Xanthosine + Orthophosphate (R02719, EC 3.1.3.5). Catalysed by 5'-nucleotidase: QNH46_02780, QNH46_08430, QNH46_23940.
Xanthosine <=> Xanthine. Xanthosine + Orthophosphate <=> Xanthine + alpha-D-Ribose 1-phosphate (R02297, EC 2.4.2.1). Catalysed by purine-nucleoside phosphorylase: QNH46_14835; purine-nucleoside phosphorylase: deoD (QNH46_20815), deoD (QNH46_23350).
Sulfate <=> Adenylyl sulfate. ATP + Sulfate <=> Diphosphate + Adenylyl sulfate (R00529, EC 2.7.7.4). Catalysed by sulfate adenylyltransferase: sat (QNH46_21375).
(S)-Lactate <=> Pyruvate. (S)-Lactate + NAD+ <=> Pyruvate + NADH + H+ (R00703, EC 1.1.1.27). Catalysed by L-lactate dehydrogenase: QNH46_13030.
Ethanol <=> Acetaldehyde. Ethanol + NAD+ <=> Acetaldehyde + NADH + H+ (R00754, EC 1.1.1.1). Catalysed by acetaldehyde dehydrogenase / alcohol dehydrogenase: adhE (QNH46_15205).
5-Phosphoribosylamine <=> 5-Phospho-alpha-D-ribose 1-diphosphate. 5-Phosphoribosylamine + Diphosphate + L-Glutamate <=> L-Glutamine + 5-Phospho-alpha-D-ribose 1-diphosphate + H2O (R01072, EC 2.4.2.14). Catalysed by amidophosphoribosyltransferase: purF (QNH46_04535).
L-Leucine <=> 4-Methyl-2-oxopentanoate. L-Leucine + 2-Oxoglutarate <=> 4-Methyl-2-oxopentanoate + L-Glutamate (R01090, EC 2.6.1.42). Catalysed by branched-chain amino acid aminotransferase: ilvE, QNH46_14010.
Butanoyl-CoA <=> Crotonoyl-CoA. Butanoyl-CoA + FAD <=> FADH2 + Crotonoyl-CoA (R01175, EC 1.3.8.7). Catalysed by acyl-CoA dehydrogenase: QNH46_12825.
alpha-D-Glucose <=> beta-D-Glucose (R01602, EC 5.1.3.3). Catalysed by aldose 1-epimerase: QNH46_10475, QNH46_19955.
beta-D-Glucose <=> beta-D-Glucose 6-phosphate. ATP + beta-D-Glucose <=> ADP + beta-D-Glucose 6-phosphate (R01600, EC 2.7.1.2). Catalysed by glucokinase: QNH46_00880, QNH46_15845.
beta-D-Glucose <=> beta-D-Glucose 6-phosphate. beta-D-Glucose + ADP <=> beta-D-Glucose 6-phosphate + AMP (R09086, EC 2.7.1.147). Catalysed by ADP-dependent phosphofructokinase/glucokinase: QNH46_01615.
Apo-[acyl-carrier protein] <=> Acyl-carrier protein. CoA + Apo-[acyl-carrier protein] <=> Adenosine 3',5'-bisphosphate + Acyl-carrier protein (R01625, EC 2.7.8.7). Catalysed by holo-[acyl-carrier protein] synthase: acpS (QNH46_04000).
alpha-D-Glucose <=> alpha-D-Glucose 6-phosphate. ATP + alpha-D-Glucose <=> ADP + alpha-D-Glucose 6-phosphate (R01786, EC 2.7.1.2). Catalysed by glucokinase: QNH46_00880, QNH46_15845.
N-Acetylornithine <=> N-Acetyl-L-glutamate 5-semialdehyde. N-Acetylornithine + 2-Oxoglutarate <=> N-Acetyl-L-glutamate 5-semialdehyde + L-Glutamate (R02283, EC 2.6.1.11). Catalysed by acetylornithine/N-succinyldiaminopimelate aminotransferase: QNH46_22040.
Bilirubin beta-diglucuronide <=> D-Urobilinogen. Bilirubin beta-diglucuronide + 2 H2O + 3 Reduced acceptor <=> D-Urobilinogen + 2 D-Glucuronate + 3 Acceptor (R04979, EC 3.2.1.31). Catalysed by beta-glucuronidase: QNH46_22630.
Prunasin <=> Mandelonitrile. Prunasin + H2O <=> Mandelonitrile + D-Glucose (R02558, EC 3.2.1.21). Catalysed by beta-glucosidase: QNH46_01660, QNH46_05395, QNH46_05400, QNH46_05415, QNH46_08640, QNH46_11575, QNH46_17000; beta-glucosidase: QNH46_19555.
Prunasin <=> Amygdalin. Prunasin + D-Glucose <=> Amygdalin + H2O (R02985, EC 3.2.1.21). Catalysed by beta-glucosidase: QNH46_01660, QNH46_05395, QNH46_05400, QNH46_05415, QNH46_08640, QNH46_11575, QNH46_17000; beta-glucosidase: QNH46_19555.
(S)-2-Methylbutanoyl-CoA <=> 2-Methylbut-2-enoyl-CoA. (S)-2-Methylbutanoyl-CoA + Acceptor <=> 2-Methylbut-2-enoyl-CoA + Reduced acceptor (R03172, EC 1.3.8.7). Catalysed by acyl-CoA dehydrogenase: QNH46_12825.
Links (S)-2-Methylbutanoyl-CoA and CoA. (S)-2-Methylbutanoyl-CoA + Enzyme N6-(dihydrolipoyl)lysine <=> CoA + [Dihydrolipoyllysine-residue (2-methylpropanoyl)transferase] S-(2-methylbutanoyl)dihydrolipoyllysine (R03174, EC 2.3.1.168). Catalysed by 2-oxoisovalerate dehydrogenase E2 component (dihydrolipoyl transacylase): QNH46_14895.
5-Phosphoribosylamine <=> 5'-Phosphoribosylglycinamide. ATP + 5-Phosphoribosylamine + Glycine <=> ADP + Orthophosphate + 5'-Phosphoribosylglycinamide (R04144, EC 6.3.4.13). Catalysed by phosphoribosylamine---glycine ligase: purD (QNH46_04555).
5'-Phosphoribosylglycinamide <=> 5'-Phosphoribosyl-N-formylglycinamide. 10-Formyltetrahydrofolate + 5'-Phosphoribosylglycinamide <=> Tetrahydrofolate + 5'-Phosphoribosyl-N-formylglycinamide (R04325, EC 2.1.2.2). Catalysed by phosphoribosylglycinamide formyltransferase 1: purN (QNH46_04545).
5'-Phosphoribosyl-N-formylglycinamide <=> 2-(Formamido)-N1-(5'-phosphoribosyl)acetamidine. ATP + 5'-Phosphoribosyl-N-formylglycinamide + L-Glutamine + H2O <=> ADP + Orthophosphate + 2-(Formamido)-N1-(5'-phosphoribosyl)acetamidine + L-Glutamate (R04463, EC 6.3.5.3). Catalysed by phosphoribosylformylglycinamidine synthase subunit PurS: purS (QNH46_04520); phosphoribosylformylglycinamidine synthase subunit PurQ / glutaminase: purQ; phosphoribosylformylglycinamidine synthase subunit PurL: purL (QNH46_04530).
2-(Formamido)-N1-(5'-phosphoribosyl)acetamidine <=> Aminoimidazole ribotide. ATP + 2-(Formamido)-N1-(5'-phosphoribosyl)acetamidine <=> ADP + Orthophosphate + Aminoimidazole ribotide (R04208, EC 6.3.3.1). Catalysed by phosphoribosylformylglycinamidine cyclo-ligase: purM (QNH46_04540).
Aminoimidazole ribotide <=> 5-Carboxyamino-1-(5-phospho-D-ribosyl)imidazole. ATP + Aminoimidazole ribotide + HCO3- <=> ADP + Orthophosphate + 5-Carboxyamino-1-(5-phospho-D-ribosyl)imidazole (R07404, EC 6.3.4.18). Catalysed by 5-(carboxyamino)imidazole ribonucleotide synthase: purK (QNH46_04505).
5-Carboxyamino-1-(5-phospho-D-ribosyl)imidazole <=> 1-(5-Phospho-D-ribosyl)-5-amino-4-imidazolecarboxylate (R07405, EC 5.4.99.18). Catalysed by 5-(carboxyamino)imidazole ribonucleotide mutase: purE (QNH46_04500).
1-(5-Phospho-D-ribosyl)-5-amino-4-imidazolecarboxylate <=> 1-(5'-Phosphoribosyl)-5-amino-4-(N-succinocarboxamide)-imidazole. ATP + 1-(5-Phospho-D-ribosyl)-5-amino-4-imidazolecarboxylate + L-Aspartate <=> ADP + Orthophosphate + 1-(5'-Phosphoribosyl)-5-amino-4-(N-succinocarboxamide)-imidazole (R04591, EC 6.3.2.6). Catalysed by phosphoribosylaminoimidazole-succinocarboxamide synthase: QNH46_04515, QNH46_10320.
1-(5'-Phosphoribosyl)-5-amino-4-(N-succinocarboxamide)-imidazole <=> 1-(5'-Phosphoribosyl)-5-amino-4-imidazolecarboxamide. 1-(5'-Phosphoribosyl)-5-amino-4-(N-succinocarboxamide)-imidazole <=> Fumarate + 1-(5'-Phosphoribosyl)-5-amino-4-imidazolecarboxamide (R04559, EC 4.3.2.2). Catalysed by adenylosuccinate lyase: purB (QNH46_04510).
1-(5'-Phosphoribosyl)-5-amino-4-imidazolecarboxamide <=> 1-(5'-Phosphoribosyl)-5-formamido-4-imidazolecarboxamide. 10-Formyltetrahydrofolate + 1-(5'-Phosphoribosyl)-5-amino-4-imidazolecarboxamide <=> Tetrahydrofolate + 1-(5'-Phosphoribosyl)-5-formamido-4-imidazolecarboxamide (R04560, EC 2.1.2.3). Catalysed by phosphoribosylaminoimidazolecarboxamide formyltransferase / IMP cyclohydrolase: purH.
5'-Phosphoribosylglycinamide <=> 5'-Phosphoribosyl-N-formylglycinamide. Formate + ATP + 5'-Phosphoribosylglycinamide <=> ADP + Orthophosphate + 5'-Phosphoribosyl-N-formylglycinamide (R06974, EC 6.3.1.21). Catalysed by phosphoribosylglycinamide formyltransferase 2: purT (QNH46_14105).
2-Octaprenyl-6-methoxy-1,4-benzoquinone <=> 2-Octaprenyl-3-methyl-6-methoxy-1,4-benzoquinone. 2-Octaprenyl-6-methoxy-1,4-benzoquinone + S-Adenosyl-L-methionine <=> 2-Octaprenyl-3-methyl-6-methoxy-1,4-benzoquinone + S-Adenosyl-L-homocysteine (R04990). Catalysed by demethylmenaquinone methyltransferase / 2-methoxy-6-polyprenyl-1,4-benzoquinol methylase: QNH46_14535.
alpha-D-Glucose <=> alpha-D-Glucose 6-phosphate. alpha-D-Glucose + ADP <=> alpha-D-Glucose 6-phosphate + AMP (R09085, EC 2.7.1.147). Catalysed by ADP-dependent phosphofructokinase/glucokinase: QNH46_01615.
Links Sinigrin and Sinigrin-6-phosphate. Sinigrin + Protein N(pi)-phospho-L-histidine <=> Sinigrin-6-phosphate + Protein histidine (R13791, EC 2.7.1.-). Catalysed by beta-glucoside PTS system EIICBA component: QNH46_08695, QNH46_12270.
UDP-glucose <=> D-Glucose 1-phosphate. UTP + D-Glucose 1-phosphate <=> Diphosphate + UDP-glucose (R00289, EC 2.7.7.9). Catalysed by UTP--glucose-1-phosphate uridylyltransferase: galU (QNH46_04720), galU (QNH46_21875).
D-Fructose <=> D-Fructose 6-phosphate. ATP + D-Fructose <=> ADP + D-Fructose 6-phosphate (R00760, EC 2.7.1.4). Catalysed by fructokinase: QNH46_01335, QNH46_02025, QNH46_02335, QNH46_12660, QNH46_17505.
Sucrose <=> D-Fructose. Sucrose + H2O <=> D-Fructose + D-Glucose (R00801, EC 3.2.1.26). Catalysed by beta-fructofuranosidase: QNH46_01355, QNH46_02020, QNH46_12665, QNH46_17515, QNH46_17555.
(S)-3-Methyl-2-oxopentanoic acid + Enzyme N6-(lipoyl)lysine <=> [Dihydrolipoyllysine-residue (2-methylpropanoyl)transferase] S-(2-methylbutanoyl)dihydrolipoyllysine + CO2 (R04225, EC 1.2.4.4). Catalysed by 2-oxoisovalerate dehydrogenase E1 component subunit alpha: QNH46_14905; 2-oxoisovalerate dehydrogenase E1 component subunit beta: QNH46_14900.
Enzyme N6-(dihydrolipoyl)lysine + NAD+ <=> Enzyme N6-(lipoyl)lysine + NADH + H+ (R07618, EC 1.8.1.4). Catalysed by dihydrolipoyl dehydrogenase: lpdA.
Sinigrin-6-phosphate + H2O <=> Allyl isothiocyanate + Sulfate + D-Glucose 6-phosphate (R13792, EC 3.2.1.86). Catalysed by 6-phospho-beta-glucosidase: QNH46_08700, QNH46_12260.

[Other genes on the map]
plsX (QNH46_10615): phosphate acyltransferase PlsX [K03621; EC 2.3.1.274]

[Modules complete in this genome]
Lysine biosynthesis, DAP aminotransferase pathway, aspartate => lysine (M00527)
Valine/isoleucine biosynthesis, pyruvate => valine / 2-oxobutanoate => isoleucine (M00019)
Cysteine biosynthesis, serine => cysteine (M00021)
Shikimate pathway, phosphoenolpyruvate + erythrose-4P => chorismate (M00022)
Riboflavin biosynthesis, plants and bacteria, GTP => riboflavin/FMN/FAD (M00125)
C10-C20 isoprenoid biosynthesis, bacteria (M00364)
Histidine biosynthesis, PRPP => histidine (M00026)
Pantothenate biosynthesis, valine/L-aspartate => pantothenate (M00119)
Threonine biosynthesis, aspartate => homoserine => threonine (M00018)
C5 isoprenoid biosynthesis, non-mevalonate pathway (M00096)
Leucine biosynthesis, 2-oxoisovalerate => 2-oxoisocaproate (M00432)
Siroheme biosynthesis, glutamyl-tRNA => siroheme (M00846)
dTDP-L-Rha biosynthesis, Glc-1P => dTDP-L-Rha (M00793)

[Related pathways]
Glycolysis / Gluconeogenesis; Citrate cycle (TCA cycle); Pentose phosphate pathway; Ascorbate and aldarate metabolism; Ubiquinone and other terpenoid-quinone biosynthesis; Arginine biosynthesis; Purine metabolism; Alanine, aspartate and glutamate metabolism; Glycine, serine and threonine metabolism; Monobactam biosynthesis; Cysteine and methionine metabolism; Valine, leucine and isoleucine degradation; Valine, leucine and isoleucine biosynthesis; Lysine biosynthesis; Carbapenem biosynthesis; Histidine metabolism; Tryptophan metabolism; Phenylalanine, tyrosine and tryptophan biosynthesis; Novobiocin biosynthesis; Phenazine biosynthesis; Cyanoamino acid metabolism; Starch and sucrose metabolism; Streptomycin biosynthesis; Polyketide sugar unit biosynthesis; Acarbose and validamycin biosynthesis; Glycerophospholipid metabolism; alpha-Linolenic acid metabolism; Glyoxylate and dicarboxylate metabolism; Butanoate metabolism; Riboflavin metabolism; Pantothenate and CoA biosynthesis; Porphyrin metabolism; Terpenoid backbone biosynthesis; Biosynthesis of various antibiotics; Biosynthesis of various plant secondary metabolites; Biosynthesis of siderophore group nonribosomal peptides
